Alanine and Aspartate Metabolism in an organism or community that the file does not name
Subsystem of SRR9220156.asm1 (Gibbons-Lab/2021_microbiome_course_data), a genome-scale metabolic model of an organism or community that the file does not name. It holds 10 reactions and 20 genes.
The model file names no subsystems; reactions are grouped by the subsystem or pathway that their identifiers have in BiGG, VMH, KEGG or MetaCyc, so a group may be only a fragment of its pathway.

1. Alanine racemase (ALAR), EC 5.1.1.1
   L-Alanine <-> D-Alanine  (cytosol)
   Genes: k141_20_24 or k141_21_22 or k141_68_20

2. D-Amino acid dehydrogenase (DAAD), EC 1.4.99.1
   D-Alanine + FAD + H2O -> FADH2 + Ammonium + Pyruvate  (cytosol)
   Genes: k141_21_21

3. L-alanine transaminase (ALATA_L), EC 2.6.1.2
   2-Oxoglutarate + L-Alanine <-> L-Glutamate + Pyruvate  (cytosol)
   Genes: k141_110_103 or k141_195_27 or k141_198_4

4. Aspartate transaminase (ASPTA), EC 2.6.1.1
   2-Oxoglutarate + L-Aspartate <-> L-Glutamate + Oxaloacetate  (cytosol)
   Genes: k141_110_103 or k141_120_28 or k141_149_20 or k141_195_27 or k141_198_4 or k141_213_75 or k141_283_60 or k141_68_19

5. L-asparaginase (ASNNpp), EC 3.5.1.1, 3.5.1.38, 3.5.5.4
   L-Asparagine + H2O -> L-Aspartate + Ammonium  (periplasm)
   Genes: k141_20_33 or k141_72_75

6. L-asparaginase (ASNN), EC 3.5.1.1, 3.5.1.38, 3.5.5.4
   L-Asparagine + H2O -> L-Aspartate + Ammonium  (cytosol)
   Genes: k141_140_9 or k141_206_50 or k141_20_33 or k141_72_75

7. Asparagine synthase (glutamine-hydrolysing) (ASNS1), EC 6.3.5.4
   L-Aspartate + ATP + L-Glutamine + H2O -> AMP + L-Asparagine + L-Glutamate + H+ + Diphosphate  (cytosol)
   Genes: k141_140_9 or k141_241_28

8. Asparagine synthetase (ASNS2), EC 6.3.1.1, 6.3.5.4
   L-Aspartate + ATP + Ammonium -> AMP + L-Asparagine + H+ + Diphosphate  (cytosol)
   Genes: k141_20_33 or k141_222_3 or k141_241_28

9. L-aspartate oxidase (ASPO1), EC 1.4.3.16, 1.4.3.2
   L-Aspartate + H2O + O2 -> Hydrogen peroxide + Ammonium + Oxaloacetate  (cytosol)
   Genes: k141_286_55

10. L-aspartase (ASPT), EC 4.3.1.1
   L-Aspartate -> Fumarate + Ammonium  (cytosol)
   Genes: k141_48_62

Genes: k141_20_24, k141_21_22, k141_68_20, k141_110_103, k141_195_27, k141_198_4, k141_140_9, k141_206_50, k141_20_33, k141_72_75, k141_241_28, k141_222_3, k141_286_55, k141_48_62, k141_120_28, k141_149_20, k141_213_75, k141_283_60, k141_68_19, k141_21_21